dTDP-4-O-demethyl-beta-L-noviose biosynthesis in an organism or community that the file does not name
Subsystem of filtered-Reactions.tbl (DriesClose/Validation-PaRMMoSaHN), a genome-scale metabolic model of an organism or community that the file does not name. It holds 3 reactions and 2 genes.

reaction | equation | compartment | EC | gene rule | PMID
rxn01675_c0: dTTP:alpha-D-glucose-1-phosphate thymidylyltransferase | Glucose-1-phosphate + TTP <-> PPi + dTDPglucose | cytosol | 2.7.7.24 | MAHDIM_01585 | -
rxn01997_c0: dTDPglucose 4,6-hydro-lyase | dTDPglucose -> H2O + dTDP-4-oxo-6-deoxy-D-glucose | cytosol | 4.2.1.46 | MAHDIM_01605 | -
rxn02000_c0: dTDP-4-dehydro-6-deoxy-D-glucose 3,5-epimerase | dTDP-4-oxo-6-deoxy-D-glucose <-> dTDP-4-oxo-L-rhamnose | cytosol | 5.1.3.13 | - | -